One subsystem of AGORA2 Erysipelotrichaceae nov ERR2221179, a genome-scale metabolic model of Erysipelotrichaceae nov ERR2221179, version 2.01: 3 reactions and 1 gene.

1. Aminobutyraldehyde Dehydrogenase, EC 1.2.1.-, 1.2.1.19, 1.2.1.3
   4-Aminobutanal + H2O + NAD+ => 4-Aminobutanoate + 2 H+ + NADH  (cytosol)
   Genes: ERR2221179.contigs.RAST.CDS.2561

2. 4-Aminobutyraldehyde:nad[c]+ oxidoreductase, EC 1.2.1.3
   4-Aminobutanal + H2O + NADP+ <=> 4-Aminobutanoate + 2 H+ + NADPH  (cytosol)
   Genes: ERR2221179.contigs.RAST.CDS.2561

3. Beta-Aminopropion Aldehyde:NAD+ Oxidoreductase
   beta-Aminopropion aldehyde + H2O + NAD+ => beta-alanine + 2 H+ + NADH  (cytosol)
   Genes: ERR2221179.contigs.RAST.CDS.2561

Subsystem: Beta-alanine metabolism